52226.0 (lanl/friendlyNets): Pyruvate metabolism
Organism: Mitsuokella multacida
7 reactions and 8 genes.
The model file names no subsystems; reactions are grouped by the subsystem or pathway that their identifiers have in BiGG, VMH, KEGG or MetaCyc, so a group may be only a fragment of its pathway.

1. oxaloacetate carboxy-lyase (pyruvate-forming), EC 1.1.1.38, 1.1.1.40, 4.1.1.112
   Oxaloacetate + H+ -> CO2 + Pyruvate  (cytosol)
   Genes: WP_005841900.1

2. (R)-Lactate:NAD+ oxidoreductase, EC 1.1.1.28
   NAD + D-Lactate <-> NADH + Pyruvate + H+  (cytosol)
   Genes: WP_118175332.1

3. (S)-lactaldehyde:NAD+ oxidoreductase, EC 1.2.1.-, 1.2.1.21, 1.2.1.22
   L-Lactaldehyde + H2O + NAD <-> L-Lactate + NADH + 2 H+  (cytosol)
   Genes: WP_220450824.1

4. Acetyl phosphate phosphohydrolase, EC 3.6.1.7
   Acetylphosphate + H2O -> Phosphate + Acetate + H+  (cytosol)
   Genes: WP_118174558.1 or WP_118174423.1

5. (S)-Malate:NADP+ oxidoreductase(oxaloacetate-decarboxylating), EC 1.1.1.40
   NADP + L-Malate -> NADPH + CO2 + Pyruvate  (cytosol)
   Genes: WP_118176002.1

6. Acetyl-CoA:formate C-acetyltransferase, EC 2.3.1.54
   Acetyl-CoA + Formate -> CoA + Pyruvate  (cytosol)
   Genes: WP_220450811.1

7. (R)-S-Lactoylglutathione methylglyoxal-lyase (isomerizing), EC 4.4.1.5
   (R)-S-Lactoylglutathione <-> GSH + 2-Oxopropanal  (cytosol)
   Genes: WP_040635318.1

Genes: WP_005841900.1, WP_118175332.1, WP_220450824.1, WP_118174558.1, WP_118174423.1, WP_118176002.1, WP_220450811.1, WP_040635318.1